# Microbial metabolism in diverse environments - Yersinia pestis 91001 (biovar Microtus) (part 1 of 2)
KEGG pathway ypm01120
Organism: Yersinia pestis 91001 (biovar Microtus) (Prokaryotes > Bacteria > Enterobacteria > Yersinia)
Projected from a reference pathway through KEGG orthologs, so not all of it need apply to this organism.
Class: Pathway map

## Pentose phosphate pathway (Pentose phosphate cycle) (module M00004, complete in this genome)
Step 1: beta-D-Glucose 6-phosphate <=> D-Glucono-1,5-lactone 6-phosphate. beta-D-Glucose 6-phosphate + NADP+ <=> D-Glucono-1,5-lactone 6-phosphate + NADPH + H+ (R02736, EC 1.1.1.363, 1.1.1.49). Catalysed by glucose-6-phosphate 1-dehydrogenase: zwf (YP_1909). Alternatively: beta-D-Glucose 6-phosphate + NAD+ <=> D-Glucono-1,5-lactone 6-phosphate + NADH + H+ (R10907, EC 1.1.1.363). Catalysed by glucose-6-phosphate 1-dehydrogenase: zwf.
Step 2: D-Glucono-1,5-lactone 6-phosphate <=> 6-Phospho-D-gluconate. D-Glucono-1,5-lactone 6-phosphate + H2O <=> 6-Phospho-D-gluconate (R02035, EC 3.1.1.31). Catalysed by 6-phosphogluconolactonase: YP_1011.
Step 3: 6-Phospho-D-gluconate <=> D-Ribulose 5-phosphate. 6-Phospho-D-gluconate + NADP+ <=> D-Ribulose 5-phosphate + CO2 + NADPH + H+ (R01528, EC 1.1.1.44). Catalysed by 6-phosphogluconate dehydrogenase: gnd (YP_1430). Alternatively: 6-Phospho-D-gluconate + NAD+ <=> D-Ribulose 5-phosphate + CO2 + NADH + H+ (R10221, EC 1.1.1.343). Catalysed by 6-phosphogluconate dehydrogenase: gnd.
Step 4: D-Ribulose 5-phosphate <=> D-Xylulose 5-phosphate (R01529, EC 5.1.3.1). Catalysed by ribulose-phosphate 3-epimerase: rpe (YP_0157).
Step 5: From the product of step 3: D-Ribulose 5-phosphate <=> D-Ribose 5-phosphate. D-Ribose 5-phosphate <=> D-Ribulose 5-phosphate (R01056, EC 5.3.1.6). Catalysed by ribose 5-phosphate isomerase A: rpiA1 (YP_1299), rpiA2 (YP_3612); ribose 5-phosphate isomerase B: rpiB1 (YP_0334).
Step 6: D-Ribose 5-phosphate + D-Xylulose 5-phosphate <=> Sedoheptulose 7-phosphate + D-Glyceraldehyde 3-phosphate. Sedoheptulose 7-phosphate + D-Glyceraldehyde 3-phosphate <=> D-Ribose 5-phosphate + D-Xylulose 5-phosphate (R01641, EC 2.2.1.1). Catalysed by transketolase: tktA1 (YP_0372), tktA2 (YP_0373), tktA3 (YP_3516).
Step 7: Sedoheptulose 7-phosphate + D-Glyceraldehyde 3-phosphate <=> D-Erythrose 4-phosphate + D-Fructose 6-phosphate (R08575, EC 2.2.1.2). Catalysed by transaldolase: talB (YP_3718).
Step 8: D-Erythrose 4-phosphate + D-Xylulose 5-phosphate <=> D-Fructose 6-phosphate + D-Glyceraldehyde 3-phosphate. D-Fructose 6-phosphate + D-Glyceraldehyde 3-phosphate <=> D-Erythrose 4-phosphate + D-Xylulose 5-phosphate (R01067, EC 2.2.1.1). Catalysed by transketolase: tktA1, tktA2, tktA3.
Step 9: D-Fructose 6-phosphate <=> alpha-D-Glucose 6-phosphate. alpha-D-Glucose 6-phosphate <=> D-Fructose 6-phosphate (R13199, EC 5.3.1.9). Catalysed by glucose-6-phosphate isomerase: pgi (YP_3080).
Step 10: alpha-D-Glucose 6-phosphate <=> beta-D-Glucose 6-phosphate (R02739, EC 5.1.3.15, 5.3.1.9). Catalysed by glucose-6-phosphate 1-epimerase: YP_1956; glucose-6-phosphate isomerase: pgi.

## Galacturonate degradation, bacteria, galacturonate => pyruvate + glyceraldehyde-3P (module M00631, complete in this genome)
Step 1: D-Galacturonate <=> D-Tagaturonate (R01983, EC 5.3.1.12). Catalysed by glucuronate isomerase: uxaC (YP_2899).
Step 2: D-Tagaturonate <=> D-Altronate. D-Altronate + NAD+ <=> D-Tagaturonate + NADH + H+ (R02555, EC 1.1.1.58). Catalysed by tagaturonate reductase: uxaB (YP_2900).
Step 3: D-Altronate <=> 2-Dehydro-3-deoxy-D-gluconate. D-Altronate <=> 2-Dehydro-3-deoxy-D-gluconate + H2O (R01540, EC 4.2.1.7). Catalysed by altronate hydrolase: uxaA (YP_2901).
Step 4: 2-Dehydro-3-deoxy-D-gluconate <=> 2-Dehydro-3-deoxy-6-phospho-D-gluconate. ATP + 2-Dehydro-3-deoxy-D-gluconate <=> ADP + 2-Dehydro-3-deoxy-6-phospho-D-gluconate (R01541, EC 2.7.1.45). Catalysed by 2-dehydro-3-deoxygluconokinase: kdgK (YP_3353).
Step 5: 2-Dehydro-3-deoxy-6-phospho-D-gluconate <=> Pyruvate + D-Glyceraldehyde 3-phosphate. 2-Dehydro-3-deoxy-6-phospho-D-gluconate <=> D-Glyceraldehyde 3-phosphate + Pyruvate (R05605, EC 4.1.2.14). Catalysed by 2-dehydro-3-deoxyphosphogluconate aldolase / (4S)-4-hydroxy-2-oxoglutarate aldolase: eda (YP_1910).

## Dissimilatory nitrate reduction, nitrate => ammonia (module M00530, complete in this genome)
Step 1: Nitrate => Nitrite. Nitrite + Acceptor + H2O <=> Nitrate + Reduced acceptor (R00798, EC 1.7.99.-). Catalysed by nitrate reductase (cytochrome): napA (YP_2661); nitrate reductase (cytochrome), electron transfer subunit: napB (YP_2660). Alternatively: 2 Ferrocytochrome + Nitrate <=> 2 Ferricytochrome + Nitrite + H2O (R03071, EC 1.9.6.1). Catalysed by nitrate reductase (cytochrome): napA.
Step 2: Nitrite <=> Ammonia. Ammonia + 3 NAD+ + 2 H2O <=> Nitrite + 3 NADH + 3 H+ (R00787, EC 1.7.1.15). Catalysed by nitrite reductase (NADH) large subunit: nirB (YP_0163); nitrite reductase (NADH) small subunit: nirD (YP_0162).

## Phosphate acetyltransferase-acetate kinase pathway, acetyl-CoA => acetate (module M00579, complete in this genome)
Step 1: Acetyl-CoA <=> Acetyl phosphate. Acetyl-CoA + Orthophosphate <=> CoA + Acetyl phosphate (R00230, EC 2.3.1.8). Catalysed by phosphate acetyltransferase: pta (YP_2378).
Step 2: Acetyl phosphate <=> Acetate. ATP + Acetate <=> ADP + Acetyl phosphate (R00315, EC 2.7.2.1). Catalysed by acetate kinase: ackA (YP_2377).

## CAM (Crassulacean acid metabolism), dark (module M00168, complete in this genome)
Step 1: Phosphoenolpyruvate + CO2 <=> Oxaloacetate. Orthophosphate + Oxaloacetate <=> H2O + Phosphoenolpyruvate + CO2 (R00345, EC 4.1.1.31). Catalysed by phosphoenolpyruvate carboxylase: ppc (YP_3121).
Step 2: Oxaloacetate <=> (S)-Malate. (S)-Malate + NAD+ <=> Oxaloacetate + NADH + H+ (R00342, EC 1.1.1.37). Catalysed by malate dehydrogenase: mdh (YP_0567).

## Reductive pentose phosphate cycle (Calvin cycle) (module M00165, partly present)
Step 1: CO2 + D-Ribulose 1,5-bisphosphate <=> 3-Phospho-D-glycerate. Reaction R00024. No gene is listed for this step.
Step 2: 3-Phospho-D-glycerate <=> 3-Phospho-D-glyceroyl phosphate. ATP + 3-Phospho-D-glycerate <=> ADP + 3-Phospho-D-glyceroyl phosphate (R01512, EC 2.7.2.3). Catalysed by phosphoglycerate kinase: pgk (YP_3519).
Step 3: 3-Phospho-D-glyceroyl phosphate <=> D-Glyceraldehyde 3-phosphate. D-Glyceraldehyde 3-phosphate + Orthophosphate + NAD+ <=> 3-Phospho-D-glyceroyl phosphate + NADH + H+ (R01061, EC 1.2.1.12). Catalysed by glyceraldehyde 3-phosphate dehydrogenase (phosphorylating): gapA (YP_1957).
Step 4: D-Glyceraldehyde 3-phosphate <=> Glycerone phosphate (R01015, EC 5.3.1.1). Catalysed by triosephosphate isomerase (TIM): tpiA (YP_0089).
Step 5: D-Glyceraldehyde 3-phosphate + Glycerone phosphate <=> D-Fructose 1,6-bisphosphate. D-Fructose 1,6-bisphosphate <=> Glycerone phosphate + D-Glyceraldehyde 3-phosphate (R01068, EC 4.1.2.13). Catalysed by fructose-bisphosphate aldolase, class II: fba (YP_3323), fbaA (YP_3520).
Step 6: D-Fructose 1,6-bisphosphate <=> D-Fructose 6-phosphate. D-Fructose 1,6-bisphosphate + H2O <=> D-Fructose 6-phosphate + Orthophosphate (R00762, EC 3.1.3.11). Catalysed by fructose-1,6-bisphosphatase II: glpX (YP_0093); fructose-1,6-bisphosphatase I: fbp (YP_0563).
Step 7: D-Fructose 6-phosphate + D-Glyceraldehyde 3-phosphate <=> D-Erythrose 4-phosphate + D-Xylulose 5-phosphate. Reaction R01067 (tktA1, tktA2, tktA3), as in step 8 of module M00004.
Step 8: D-Erythrose 4-phosphate + Glycerone phosphate <=> Sedoheptulose 1,7-bisphosphate. Sedoheptulose 1,7-bisphosphate <=> Glycerone phosphate + D-Erythrose 4-phosphate (R01829, EC 4.1.2.13). Catalysed by fructose-bisphosphate aldolase, class II: fba, fbaA.
Step 9: From the product of step 7: D-Erythrose 4-phosphate + D-Fructose 6-phosphate <=> Sedoheptulose 7-phosphate + D-Glyceraldehyde 3-phosphate. Reaction R08575 (talB), as in step 7 of module M00004.
Step 10: From the product of step 8: Sedoheptulose 1,7-bisphosphate <=> Sedoheptulose 7-phosphate. Reaction R01845. No gene is listed for this step.
Step 11: Sedoheptulose 7-phosphate + D-Glyceraldehyde 3-phosphate <=> D-Ribose 5-phosphate + D-Xylulose 5-phosphate. Reaction R01641 (tktA1, tktA2, tktA3), as in step 6 of module M00004.
Step 12: D-Ribose 5-phosphate <=> D-Ribulose 5-phosphate. Reaction R01056 (rpiA1, rpiA2, rpiB1), as in step 5 of module M00004.
Step 13: From the product of step 11: D-Xylulose 5-phosphate <=> D-Ribulose 5-phosphate. Reaction R01529 (rpe), as in step 4 of module M00004.
Step 14: D-Ribulose 5-phosphate <=> D-Ribulose 1,5-bisphosphate. ATP + D-Ribulose 5-phosphate <=> ADP + D-Ribulose 1,5-bisphosphate (R01523, EC 2.7.1.19). Catalysed by phosphoribulokinase: prk (YP_0177).

## Reductive citrate cycle (Arnon-Buchanan cycle) (module M00173, partly present)
Step 1: Acetyl-CoA <=> Pyruvate. 2 Reduced ferredoxin + Acetyl-CoA + CO2 + 2 H+ <=> 2 Oxidized ferredoxin + Pyruvate + CoA (R01196, EC 1.2.7.1). Catalysed by pyruvate-ferredoxin/flavodoxin oxidoreductase: nifJ (YP_2120). Alternatively: Pyruvate + CoA + Oxidized flavodoxin <=> Acetyl-CoA + CO2 + Reduced flavodoxin (R10866, EC 1.2.8.1). Catalysed by pyruvate-ferredoxin/flavodoxin oxidoreductase: nifJ.
Step 2: Pyruvate <=> Phosphoenolpyruvate. ATP + Pyruvate + H2O <=> AMP + Phosphoenolpyruvate + Orthophosphate (R00199, EC 2.7.9.2). Catalysed by pyruvate, water dikinase: ppsA (YP_2196).
Step 3: Phosphoenolpyruvate <=> Oxaloacetate. Reaction R00345 (ppc), as in step 1 of module M00168.
Step 4: Oxaloacetate <=> (S)-Malate. Reaction R00342 (mdh), as in step 2 of module M00168.
Step 5: (S)-Malate <=> Fumarate. (S)-Malate <=> Fumarate + H2O (R01082, EC 4.2.1.2). Catalysed by fumarate hydratase, class I: fumA (YP_0352); fumarate hydratase, class II: fumC (YP_2061).
Step 6: Fumarate <=> Succinate. Quinone + Succinate <=> Hydroquinone + Fumarate (R02164, EC 1.3.5.1). Catalysed by succinate dehydrogenase flavoprotein subunit: sdhA (YP_1045); succinate dehydrogenase iron-sulfur subunit: sdhB (YP_1044); succinate dehydrogenase cytochrome b subunit: sdhC (YP_1047); succinate dehydrogenase membrane anchor subunit: sdhD (YP_1046); succinate dehydrogenase flavoprotein subunit: frdA (YP_0515); succinate dehydrogenase iron-sulfur subunit: frdB (YP_0514); succinate dehydrogenase subunit C: frdC (YP_0513); succinate dehydrogenase subunit D: frdD (YP_0512).
Step 7: Succinate <=> Succinyl-CoA. ATP + Succinate + CoA <=> ADP + Orthophosphate + Succinyl-CoA (R00405, EC 6.2.1.5). Catalysed by succinyl-CoA synthetase alpha subunit: sucD (YP_1040); succinyl-CoA synthetase beta subunit: sucC (YP_1041).
Step 8: Succinyl-CoA <=> 2-Oxoglutarate. Reaction R01197. No gene is listed for this step.
Step 9: 2-Oxoglutarate <=> Isocitrate. Isocitrate + NADP+ <=> 2-Oxoglutarate + CO2 + NADPH + H+ (R00267, EC 1.1.1.42). Catalysed by isocitrate dehydrogenase: icdA (YP_1771).
Step 10: Isocitrate <=> cis-Aconitate. Isocitrate <=> cis-Aconitate + H2O (R01900, EC 4.2.1.3). Catalysed by aconitate hydratase: acnA (YP_2019); aconitate hydratase 2 / 2-methylisocitrate dehydratase: acnB (YP_0270).
Step 11: cis-Aconitate <=> Citrate. Citrate <=> cis-Aconitate + H2O (R01325, EC 4.2.1.3). Catalysed by aconitate hydratase: acnA; aconitate hydratase 2 / 2-methylisocitrate dehydratase: acnB.
Step 12: Citrate <=> (3S)-Citryl-CoA. Reaction R01322. No gene is listed for this step.
Step 13: (3S)-Citryl-CoA <=> Oxaloacetate + Acetyl-CoA. Reaction R00354. No gene is listed for this step.

## Assimilatory sulfate reduction, sulfate => H2S (module M00176, partly present)
Step 1: Sulfate <=> Adenylyl sulfate. ATP + Sulfate <=> Diphosphate + Adenylyl sulfate (R00529, EC 2.7.7.4). Catalysed by sulfate adenylyltransferase subunit 1: cysN (YP_0322); sulfate adenylyltransferase subunit 2: cysD (YP_0321).
Step 2: Adenylyl sulfate <=> 3'-Phosphoadenylyl sulfate. ATP + Adenylyl sulfate <=> ADP + 3'-Phosphoadenylyl sulfate (R00509, EC 2.7.1.25). Catalysed by adenylylsulfate kinase: cysC (YP_0323).
Step 3: 3'-Phosphoadenylyl sulfate <=> Sulfite. Reaction R02021. No gene is listed for this step.
Step 4: Sulfite <=> Hydrogen sulfide. Hydrogen sulfide + 3 NADP+ + 3 H2O <=> Sulfite + 3 NADPH + 3 H+ (R00858, EC 1.8.1.2). Catalysed by sulfite reductase (NADPH) flavoprotein alpha-component: cysJ (YP_0314); sulfite reductase (NADPH) hemoprotein beta-component: cysI (YP_0315).

## Homoprotocatechuate degradation, homoprotocatechuate => 2-oxohept-3-enedioate (module M00533, partly present)
Step 1: 3,4-Dihydroxyphenylacetate <=> 2-Hydroxy-5-carboxymethylmuconate semialdehyde. 3,4-Dihydroxyphenylacetate + Oxygen <=> 2-Hydroxy-5-carboxymethylmuconate semialdehyde (R03303, EC 1.13.11.15). Catalysed by 3,4-dihydroxyphenylacetate 2,3-dioxygenase: hpaD (YP_1629).
Step 2: 2-Hydroxy-5-carboxymethylmuconate semialdehyde <=> 5-Carboxymethyl-2-hydroxymuconate. 2-Hydroxy-5-carboxymethylmuconate semialdehyde + NAD+ + H2O <=> 5-Carboxymethyl-2-hydroxymuconate + NADH + H+ (R04418, EC 1.2.1.60). Catalysed by 5-carboxymethyl-2-hydroxymuconic-semialdehyde dehydrogenase: hpaE (YP_1630).
Step 3: 5-Carboxymethyl-2-hydroxymuconate <=> 5-Carboxy-2-oxohept-3-enedioate (R04379, EC 5.3.3.10). Catalysed by 5-carboxymethyl-2-hydroxymuconate isomerase: hpaF (YP_1628).
Step 4: 5-Carboxy-2-oxohept-3-enedioate <=> 2-Hydroxyhepta-2,4-dienedioate. Reaction R04380. No gene is listed for this step.
Step 5: 2-Hydroxyhepta-2,4-dienedioate <=> 2-Oxohept-3-enedioate. Reaction R04134. No gene is listed for this step.

## Ascorbate degradation, ascorbate => D-xylulose-5P (module M00550, partly present)
Step 1: Ascorbate <=> L-Ascorbate 6-phosphate. Protein N(pi)-phospho-L-histidine + Ascorbate <=> Protein histidine + L-Ascorbate 6-phosphate (R07671, EC 2.7.1.194). Catalysed by ascorbate PTS system EIIA or EIIAB component: ptsN1 (YP_2380); ascorbate PTS system EIIB component: sgaB (YP_2381); ascorbate PTS system EIIC component: sgaT (YP_2382).
Step 2: L-Ascorbate 6-phosphate <=> 3-Dehydro-L-gulonate 6-phosphate. Reaction R07677. No gene is listed for this step.
Step 3: 3-Dehydro-L-gulonate 6-phosphate <=> L-Xylulose 5-phosphate. Reaction R07125. No gene is listed for this step.
Step 4: L-Xylulose 5-phosphate <=> L-Ribulose 5-phosphate. L-Ribulose 5-phosphate <=> L-Xylulose 5-phosphate (R03244, EC 5.1.3.22). Catalysed by L-ribulose-5-phosphate 3-epimerase: sgbU (YP_0354).
Step 5: L-Ribulose 5-phosphate <=> D-Xylulose 5-phosphate (R05850, EC 5.1.3.4). Catalysed by L-ribulose-5-phosphate 4-epimerase: araD1 (YP_0360), araD3 (YP_2029).

## Further reactions
* Acetyl-CoA <=> Malonyl-CoA. ATP + Acetyl-CoA + HCO3- <=> ADP + Orthophosphate + Malonyl-CoA (R00742, EC 6.4.1.2). Catalysed by acetyl-CoA carboxylase, biotin carboxylase subunit: accC2 (YP_3888); acetyl-CoA carboxylase carboxyl transferase subunit alpha: accA (YP_2790); acetyl-CoA carboxylase carboxyl transferase subunit beta: accD (YP_2396); acetyl-CoA carboxylase biotin carboxyl carrier protein: accB (YP_3887).
* 3-Hydroxypropionyl-CoA <=> Propenoyl-CoA. 3-Hydroxypropionyl-CoA <=> Propenoyl-CoA + H2O (R03045, EC 4.2.1.17). Catalysed by 3-hydroxyacyl-CoA dehydrogenase / enoyl-CoA hydratase / 3-hydroxybutyryl-CoA epimerase: faoA (YP_2417); 3-hydroxyacyl-CoA dehydrogenase / enoyl-CoA hydratase / 3-hydroxybutyryl-CoA epimerase / enoyl-CoA isomerase: fadB (YP_3282).
* Propenoyl-CoA <=> Propanoyl-CoA. Propanoyl-CoA + NADP+ <=> Propenoyl-CoA + NADPH + H+ (R00919, EC 1.3.1.-). Catalysed by acrylyl-CoA reductase (NADPH): qor3 (YP_3883).
* Crotonoyl-CoA <=> (S)-3-Hydroxybutanoyl-CoA. (S)-3-Hydroxybutanoyl-CoA <=> Crotonoyl-CoA + H2O (R03026, EC 4.2.1.17). Catalysed by 3-hydroxyacyl-CoA dehydrogenase / enoyl-CoA hydratase / 3-hydroxybutyryl-CoA epimerase: faoA; 3-hydroxyacyl-CoA dehydrogenase / enoyl-CoA hydratase / 3-hydroxybutyryl-CoA epimerase / enoyl-CoA isomerase: fadB.
* (S)-3-Hydroxybutanoyl-CoA <=> Acetoacetyl-CoA. (S)-3-Hydroxybutanoyl-CoA + NAD+ <=> Acetoacetyl-CoA + NADH + H+ (R01975, EC 1.1.1.35). Catalysed by 3-hydroxyacyl-CoA dehydrogenase / enoyl-CoA hydratase / 3-hydroxybutyryl-CoA epimerase: faoA; 3-hydroxyacyl-CoA dehydrogenase / enoyl-CoA hydratase / 3-hydroxybutyryl-CoA epimerase / enoyl-CoA isomerase: fadB.
* Acetoacetyl-CoA <=> Acetyl-CoA. 2 Acetyl-CoA <=> CoA + Acetoacetyl-CoA (R00238, EC 2.3.1.16). Catalysed by acetyl-CoA acyltransferase: paaJ (YP_2418), fadA (YP_3281).
* 2-Hydroxymuconate <=> gamma-Oxalocrotonate (R03966, EC 5.3.2.6). Catalysed by 4-oxalocrotonate tautomerase: YP_3352.
* Acetaldehyde <=> Acetyl-CoA. Acetaldehyde + CoA + NAD+ <=> Acetyl-CoA + NADH + H+ (R00228, EC 1.2.1.10). Catalysed by acetaldehyde dehydrogenase / alcohol dehydrogenase: adhE (YP_1976).
* 2-Hydroxy-5-methyl-cis,cis-muconate <=> 2-Oxo-5-methyl-cis-muconate (R05389, EC 5.3.2.6). Catalysed by 4-oxalocrotonate tautomerase: YP_3352.
* Oxaloacetate + Acetyl-CoA <=> Citrate. Citrate + CoA <=> Acetyl-CoA + H2O + Oxaloacetate (R00351, EC 2.3.3.1). Catalysed by citrate synthase: gltA (YP_1048).
* Isocitrate <=> Oxalosuccinate. Isocitrate + NADP+ <=> Oxalosuccinate + NADPH + H+ (R01899, EC 1.1.1.42). Catalysed by isocitrate dehydrogenase: icdA.
* Oxalosuccinate <=> 2-Oxoglutarate. Oxalosuccinate <=> 2-Oxoglutarate + CO2 (R00268, EC 1.1.1.42). Catalysed by isocitrate dehydrogenase: icdA.
* 2-Oxoglutarate <=> L-Glutamate. L-Glutamate + NADP+ + H2O <=> 2-Oxoglutarate + Ammonia + NADPH + H+ (R00248, EC 1.4.1.13, 1.4.1.4). Catalysed by glutamate dehydrogenase (NADP+): gdhA (YP_3334); glutamate synthase (NADPH) large chain: gltB (YP_3811); glutamate synthase (NADPH) small chain: gltD2 (YP_3812).
* 5-Oxopentanoate <=> Glutarate. 5-Oxopentanoate + NAD+ + H2O <=> Glutarate + NADH + H+ (R02401, EC 1.2.1.20). Catalysed by succinate-semialdehyde dehydrogenase / glutarate-semialdehyde dehydrogenase: gabD1 (YP_1301).
* L-Lysine <=> D-Lysine (R00460, EC 5.1.1.10). Catalysed by amino-acid racemase: racX (YP_2405).
* 2-Oxoadipate <=> (R)-2-Hydroxyglutarate. 2-Oxoadipate + Oxygen <=> (R)-2-Hydroxyglutarate + CO2 (R13011, EC 1.13.11.93). Catalysed by 2-oxoadipate dioxygenase/decarboxylase: YP_1196.
* (R)-2-Hydroxyglutarate <=> 2-Oxoglutarate (R13036, EC 1.1.-.-). Catalysed by (R)-2-hydroxyglutarate dehydrogenase: glcD3 (YP_2194).
* Glycine <=> L-Serine. 5,10-Methylenetetrahydrofolate + Glycine + H2O <=> Tetrahydrofolate + L-Serine (R00945, EC 2.1.2.1). Catalysed by glycine hydroxymethyltransferase: glyA (YP_2548).
* Hydroxypyruvate <=> D-Glycerate. D-Glycerate + NAD+ <=> Hydroxypyruvate + NADH + H+ (R01388, EC 1.1.1.81). Catalysed by glyoxylate/hydroxypyruvate/2-ketogluconate reductase: ldhA3 (YP_3988).
* D-Glycerate <=> 2-Phospho-D-glycerate. D-Glycerate + ATP <=> 2-Phospho-D-glycerate + ADP (R08572, EC 2.7.1.165). Catalysed by glycerate 2-kinase: glxK (YP_3343).
* 2-Phospho-D-glycerate <=> Phosphoenolpyruvate. 2-Phospho-D-glycerate <=> Phosphoenolpyruvate + H2O (R00658, EC 4.2.1.11). Catalysed by enolase 1/2/3: eno (YP_0310).
* 5-Carboxy-2-pentenoyl-CoA <=> (3S)-3-Hydroxyadipyl-CoA. 5-Carboxy-2-pentenoyl-CoA + H2O <=> (3S)-3-Hydroxyadipyl-CoA (R06942, EC 4.2.1.17). Catalysed by 3-hydroxyacyl-CoA dehydrogenase / enoyl-CoA hydratase / 3-hydroxybutyryl-CoA epimerase: faoA; 3-hydroxyacyl-CoA dehydrogenase / enoyl-CoA hydratase / 3-hydroxybutyryl-CoA epimerase / enoyl-CoA isomerase: fadB.
* (3S)-3-Hydroxyadipyl-CoA <=> 3-Oxoadipyl-CoA. (3S)-3-Hydroxyadipyl-CoA + NAD+ <=> 3-Oxoadipyl-CoA + NADH + H+ (R06941, EC 1.1.1.35). Catalysed by 3-hydroxyacyl-CoA dehydrogenase / enoyl-CoA hydratase / 3-hydroxybutyryl-CoA epimerase: faoA; 3-hydroxyacyl-CoA dehydrogenase / enoyl-CoA hydratase / 3-hydroxybutyryl-CoA epimerase / enoyl-CoA isomerase: fadB.
* 3-Oxoadipyl-CoA <=> Succinyl-CoA. Succinyl-CoA + Acetyl-CoA <=> CoA + 3-Oxoadipyl-CoA (R00829, EC 2.3.1.16). Catalysed by acetyl-CoA acyltransferase: paaJ, fadA.
* Acetate <=> Acetyl-CoA. ATP + Acetate + CoA <=> AMP + Diphosphate + Acetyl-CoA (R00235, EC 6.2.1.1). Catalysed by acetyl-CoA synthetase: acs (YP_0406).
* CO2 <=> Formate. CO2 + Hydrogen <=> Formate (R12754, EC 1.17.98.5). Catalysed by formate dehydrogenase (hydrogenase) / hydrogen-dependent carbon dioxide reductase: fdhF (YP_0498).
* 10-Formyltetrahydrofolate <=> 5,10-Methenyltetrahydrofolate. 5,10-Methenyltetrahydrofolate + H2O <=> 10-Formyltetrahydrofolate + H+ (R01655, EC 3.5.4.9). Catalysed by methylenetetrahydrofolate dehydrogenase (NADP+) / methenyltetrahydrofolate cyclohydrolase: folD (YP_0855).
* 5,10-Methenyltetrahydrofolate <=> 5,10-Methylenetetrahydrofolate. 5,10-Methylenetetrahydrofolate + NADP+ <=> 5,10-Methenyltetrahydrofolate + NADPH (R01220, EC 1.5.1.5). Catalysed by methylenetetrahydrofolate dehydrogenase (NADP+) / methenyltetrahydrofolate cyclohydrolase: folD.
* 5,10-Methylenetetrahydrofolate <=> 5-Methyltetrahydrofolate. 5-Methyltetrahydrofolate + NAD+ <=> 5,10-Methylenetetrahydrofolate + NADH + H+ (R07168, EC 1.5.1.54). Catalysed by methylenetetrahydrofolate reductase (NADH): metF1 (YP_0119), metF2 (YP_0445).
* L-Lysine <=> Cadaverine. L-Lysine <=> Cadaverine + CO2 (R00462, EC 4.1.1.18). Catalysed by lysine decarboxylase: ysuJ (YP_1418).
* (2R)-3-Sulfolactate <=> 3-Sulfopyruvate. (2R)-3-Sulfolactate + NAD+ <=> 3-Sulfopyruvate + NADH + H+ (R07136, EC 1.1.1.37). Catalysed by malate dehydrogenase: mdh.
* L-Aspartate <=> 4-Phospho-L-aspartate. ATP + L-Aspartate <=> ADP + 4-Phospho-L-aspartate (R00480, EC 2.7.2.4). Catalysed by aspartate kinase: lysC2 (YP_3081); bifunctional aspartokinase / homoserine dehydrogenase 1: thrA (YP_3723); bifunctional aspartokinase / homoserine dehydrogenase 2: metL (YP_0118).
* 4-Phospho-L-aspartate <=> L-Aspartate 4-semialdehyde. L-Aspartate 4-semialdehyde + Orthophosphate + NADP+ <=> 4-Phospho-L-aspartate + NADPH + H+ (R02291, EC 1.2.1.11). Catalysed by aspartate-semialdehyde dehydrogenase: asd2 (YP_3311).
* 3-Oxopropanoate <=> Acetyl-CoA. 3-Oxopropanoate + CoA + NAD+ <=> Acetyl-CoA + CO2 + NADH + H+ (R00705, EC 1.2.1.18, 1.2.1.27). Catalysed by malonate-semialdehyde dehydrogenase (acetylating) / methylmalonate-semialdehyde dehydrogenase: putA1 (YP_1137).
* 3-Oxopropanoate <=> Acetyl-CoA. 3-Oxopropanoate + CoA + NADP+ <=> Acetyl-CoA + CO2 + NADPH + H+ (R00706, EC 1.2.1.18). Catalysed by malonate-semialdehyde dehydrogenase (acetylating) / methylmalonate-semialdehyde dehydrogenase: putA1.
* D-Fructose 6-phosphate <=> D-Fructose 1,6-bisphosphate. ATP + D-Fructose 6-phosphate <=> ADP + D-Fructose 1,6-bisphosphate (R00756, EC 2.7.1.11). Catalysed by 6-phosphofructokinase 1: pfkA (YP_0080).
* 6-Phospho-D-gluconate <=> 2-Dehydro-3-deoxy-6-phospho-D-gluconate. 6-Phospho-D-gluconate <=> 2-Dehydro-3-deoxy-6-phospho-D-gluconate + H2O (R02036, EC 4.2.1.12). Catalysed by phosphogluconate dehydratase: edd (YP_2344).
* Oxaloacetate <=> Phosphoenolpyruvate. ATP + Oxaloacetate <=> ADP + Phosphoenolpyruvate + CO2 (R00341, EC 4.1.1.49). Catalysed by phosphoenolpyruvate carboxykinase (ATP): pckA (YP_0139).
* (S)-Malate <=> Pyruvate + CO2. (S)-Malate + NADP+ <=> Pyruvate + CO2 + NADPH + H+ (R00216, EC 1.1.1.40). Catalysed by malate dehydrogenase (oxaloacetate-decarboxylating)(NADP+): sfcA2 (YP_2657).
* (Z)-But-2-ene-1,2,3-tricarboxylate <=> (2S,3R)-3-Hydroxybutane-1,2,3-tricarboxylate. (2S,3R)-3-Hydroxybutane-1,2,3-tricarboxylate <=> (Z)-But-2-ene-1,2,3-tricarboxylate + H2O (R04425, EC 4.2.1.99). Catalysed by aconitate hydratase 2 / 2-methylisocitrate dehydratase: acnB; aconitate hydratase A / 2-methylisocitrate dehydratase: acnA.
* Glycolate <=> Glyoxylate. Glycolate + NADP+ <=> Glyoxylate + NADPH + H+ (R00465, EC 1.1.1.79). Catalysed by glyoxylate/hydroxypyruvate/2-ketogluconate reductase: ldhA3.
* (S)-Malate <=> Glyoxylate. (S)-Malate + CoA <=> Acetyl-CoA + H2O + Glyoxylate (R00472, EC 2.3.3.9). Catalysed by malate synthase: aceB (YP_3088).
* Pyruvate <=> Phosphoenolpyruvate. ATP + Pyruvate <=> ADP + Phosphoenolpyruvate (R00200, EC 2.7.1.40). Catalysed by pyruvate kinase: pykA (YP_1907), pykF (YP_2180).
* Pyruvate <=> Acetyl-CoA. Pyruvate + CoA + NAD+ <=> Acetyl-CoA + CO2 + NADH + H+ (R00209, EC 1.2.1.104). Catalysed by pyruvate dehydrogenase E1 component: aceE (YP_0265); dihydrolipoyl dehydrogenase: lpdA (YP_0268), lpd (YP_3131); pyruvate dehydrogenase E2 component (dihydrolipoyllysine-residue acetyltransferase): aceF (YP_0266).
* Pyruvate <=> Acetyl-CoA. Acetyl-CoA + Formate <=> CoA + Pyruvate (R00212, EC 2.3.1.54). Catalysed by formate C-acetyltransferase: pflB (YP_1210).
* Pyruvate + Succinate semialdehyde <=> 2,4-Dihydroxyhept-2-enedioate. Succinate semialdehyde + Pyruvate <=> 2,4-Dihydroxyhept-2-enedioate (R01647, EC 4.1.2.52). Catalysed by 4-hydroxy-2-oxoheptanedioate aldolase: hpaI (YP_1626).
* Succinate semialdehyde <=> Succinate. Succinate semialdehyde + NAD+ + H2O <=> Succinate + NADH + H+ (R00713, EC 1.2.1.16). Catalysed by succinate-semialdehyde dehydrogenase / glutarate-semialdehyde dehydrogenase: gabD1.
* Succinate semialdehyde <=> Succinate. Succinate semialdehyde + NADP+ + H2O <=> Succinate + NADPH + H+ (R00714, EC 1.2.1.16, 1.2.1.79). Catalysed by succinate-semialdehyde dehydrogenase / glutarate-semialdehyde dehydrogenase: gabD1.
* L-Glutamate <=> L-Glutamine. 2 L-Glutamate + NADP+ <=> L-Glutamine + 2-Oxoglutarate + NADPH + H+ (R00114, EC 1.4.1.13). Catalysed by glutamate synthase (NADPH) large chain: gltB; glutamate synthase (NADPH) small chain: gltD2.
* 2-Oxoglutarate <=> Succinyl-CoA. 2-Oxoglutarate + CoA + NAD+ <=> Succinyl-CoA + CO2 + NADH + H+ (R08549, EC 1.2.1.105). Catalysed by 2-oxoglutarate dehydrogenase E1 component: sucA (YP_1043); dihydrolipoyl dehydrogenase: lpdA, lpd; 2-oxoglutarate dehydrogenase E2 component (dihydrolipoamide succinyltransferase): sucB (YP_1042).
* 4-Aminobutanoate <=> Succinate semialdehyde. 4-Aminobutanoate + 2-Oxoglutarate <=> Succinate semialdehyde + L-Glutamate (R01648, EC 2.6.1.19). Catalysed by 4-aminobutyrate aminotransferase: goaG (YP_2711).
* L-Glutamate <=> L-Glutamyl-tRNA(Glu). tRNA(Glu) + L-Glutamate + ATP <=> L-Glutamyl-tRNA(Glu) + Diphosphate + AMP (R05578, EC 6.1.1.17). Catalysed by glutamyl-tRNA synthetase: gltX (YP_2609).
* L-Glutamyl-tRNA(Glu) <=> (S)-4-Amino-5-oxopentanoate. L-Glutamyl-tRNA(Glu) + NADPH + H+ <=> (S)-4-Amino-5-oxopentanoate + tRNA(Glu) + NADP+ (R04109, EC 1.2.1.70). Catalysed by glutamyl-tRNA reductase: hemA (YP_1864).
* (S)-4-Amino-5-oxopentanoate <=> 5-Aminolevulinate. 5-Aminolevulinate <=> (S)-4-Amino-5-oxopentanoate (R02272, EC 5.4.3.8). Catalysed by glutamate-1-semialdehyde 2,1-aminomutase: hemL (YP_0296).
* 5-Aminolevulinate <=> Porphobilinogen. 2 5-Aminolevulinate <=> Porphobilinogen + 2 H2O (R00036, EC 4.2.1.24). Catalysed by porphobilinogen synthase: hemB (YP_3277).
* Porphobilinogen <=> Hydroxymethylbilane. 4 Porphobilinogen + H2O <=> Hydroxymethylbilane + 4 Ammonia (R00084, EC 2.5.1.61). Catalysed by hydroxymethylbilane synthase: hemC (YP_3197).
